A KEGG organism pathway
Organism: Heyndrickxia coagulans DSM 1 = ATCC 7050 (Prokaryotes > Bacteria > Bacilli > Heyndrickxia)
The steps and any description are KEGG's general ones. This genome's genes are matched to them by orthology.

Reaction sequence 1
Step 1: L-Glutamate => N-Acetyl-L-glutamate. Acetyl-CoA + L-Glutamate <=> CoA + N-Acetyl-L-glutamate (R00259, EC 2.3.1.1). Catalysed by glutamate N-acetyltransferase / amino-acid N-acetyltransferase: argJ (BF29_530).
Step 2: N-Acetyl-L-glutamate => N-Acetyl-L-glutamate 5-phosphate. ATP + N-Acetyl-L-glutamate <=> ADP + N-Acetyl-L-glutamate 5-phosphate (R02649, EC 2.7.2.8). Catalysed by acetylglutamate kinase: argB (BF29_529).
Step 3: N-Acetyl-L-glutamate 5-phosphate => N-Acetyl-L-glutamate 5-semialdehyde. N-Acetyl-L-glutamate 5-semialdehyde + Orthophosphate + NADP+ <=> N-Acetyl-L-glutamate 5-phosphate + NADPH + H+ (R03443, EC 1.2.1.38). Catalysed by N-acetyl-gamma-glutamyl-phosphate reductase: argC (BF29_531).
Step 4: N-Acetyl-L-glutamate 5-semialdehyde => N-Acetylornithine. N-Acetylornithine + 2-Oxoglutarate <=> N-Acetyl-L-glutamate 5-semialdehyde + L-Glutamate (R02283, EC 2.6.1.11). Catalysed by acetylornithine/N-succinyldiaminopimelate aminotransferase: argD (BF29_528).
Step 5: N-Acetylornithine <=> L-Ornithine. N-Acetylornithine + L-Glutamate <=> L-Ornithine + N-Acetyl-L-glutamate (R02282, EC 2.3.1.35). Catalysed by glutamate N-acetyltransferase / amino-acid N-acetyltransferase: argJ.

Reaction sequence 2
Step 1: Carbamoyl phosphate + L-Ornithine => L-Citrulline. Carbamoyl phosphate + L-Ornithine <=> Orthophosphate + L-Citrulline (R01398, EC 2.1.3.3). Catalysed by ornithine carbamoyltransferase: argF (BF29_525).
Step 2: L-Citrulline + L-Aspartate => N-(L-Arginino)succinate. ATP + L-Citrulline + L-Aspartate <=> AMP + Diphosphate + N-(L-Arginino)succinate (R01954, EC 6.3.4.5). Catalysed by argininosuccinate synthase: argG (BF29_524).
Step 3: N-(L-Arginino)succinate => L-Arginine + Fumarate. N-(L-Arginino)succinate <=> Fumarate + L-Arginine (R01086, EC 4.3.2.1). Catalysed by argininosuccinate lyase: argH (BF29_523).

Reaction sequence 3 (genes listed for only part of it)
Step 1: Ammonia => L-Glutamine. ATP + L-Glutamate + Ammonia <=> ADP + Orthophosphate + L-Glutamine (R00253, EC 6.3.1.2). Catalysed by glutamine synthetase: glnA (BF29_552).
Step 2: L-Glutamine => Carbamoyl phosphate. 2 ATP + L-Glutamine + HCO3- + H2O <=> 2 ADP + Orthophosphate + L-Glutamate + Carbamoyl phosphate (R00575, EC 6.3.5.5). Catalysed by carbamoyl-phosphate synthase large subunit: carB (BF29_526), carB (BF29_86); carbamoyl-phosphate synthase small subunit: carA (BF29_527), carA (BF29_85).
Step 3: Carbamoyl phosphate => L-Citrulline. Reaction R01398 (argF), as in step 1 of reaction sequence 2.
Step 4: L-Citrulline => N-(L-Arginino)succinate. Reaction R01954 (argG), as in step 2 of reaction sequence 2.
Step 5: N-(L-Arginino)succinate => L-Arginine. Reaction R01086 (argH), as in step 3 of reaction sequence 2.
Step 6: L-Arginine => CO2 + Ammonia. Reaction R13308. No gene is listed for this step.

Further reactions
  L-Arginine => L-Ornithine + Urea. L-Arginine + H2O <=> L-Ornithine + Urea (R00551, EC 3.5.3.1). Catalysed by arginase: rocF (BF29_2639).
  L-Glutamate <=> Ammonia. L-Glutamate + NAD+ + H2O <=> 2-Oxoglutarate + Ammonia + NADH + H+ (R00243, EC 1.4.1.2). Catalysed by glutamate dehydrogenase: gudB (BF29_627).
  L-Glutamine => Ammonia. L-Glutamine + H2O <=> L-Glutamate + Ammonia (R00256, EC 3.5.1.2, 6.3.5.5). Catalysed by carbamoyl-phosphate synthase large subunit: carB; carbamoyl-phosphate synthase small subunit: carA; phosphoribosylformylglycinamidine synthase subunit PurQ / glutaminase: purQ (BF29_1860).
  Urea => Ammonia + HCO3-. Urea + 2 H2O <=> HCO3- + 2 Ammonia (R13420, EC 3.5.1.5). Catalysed by urease subunit alpha: ureC (BF29_1650); urease subunit beta: ureB (BF29_1651); urease subunit gamma: ureA (BF29_1652).
  2-Oxoglutarate => L-Glutamate. L-Aspartate + 2-Oxoglutarate <=> Oxaloacetate + L-Glutamate (R00355, EC 2.6.1.1). Catalysed by aspartate aminotransferase: BF29_577; aspartate aminotransferase: BF29_3111.

The pathway described above: Arginine biosynthesis - Heyndrickxia coagulans DSM 1 = ATCC 7050
KEGG pathway bcoa00220
Class: Metabolism > Amino acid metabolism

Modules complete in this genome
  Ornithine biosynthesis, glutamate => ornithine (M00028)
  Arginine biosynthesis, ornithine => arginine (M00844)
